Drug metabolism - cytochrome P450 in an organism or community that the file does not name
Subsystem of target_model_Cluster01_t1pks_nrps (kaist-sbml/gem), a genome-scale metabolic model of an organism or community that the file does not name. It holds 4 reactions and 9 genes.

1. 4-hydroxy-5-phenyltetrahydro-1,3-oxazin-2-one:NAD+ oxidoreductase
   NADH + H+ + 5-Phenyl-1,3-oxazinane-2,4-dione ⇌ 4-Hydroxy-5-phenyltetrahydro-1,3-oxazin-2-one + NAD+  (cytoplasm)
   Genes: XNR_RS12315 or XNR_RS28890

2. 2-phenyl-1,3-propanediol monocarbamate:NAD+ oxidoreductase
   NADH + 3-Carbamoyl-2-phenylpropionaldehyde + H+ ⇌ NAD+ + 2-Phenyl-1,3-propanediol monocarbamate  (cytoplasm)
   Genes: XNR_RS12315 or XNR_RS28890

3. 4-glutathionyl cyclophosphamide hydrolase
   Reduced glutathione + Aldophosphamide ⇌ 4-Glutathionyl cyclophosphamide + H2O  (cytoplasm)
   Genes: XNR_RS07385 or XNR_RS26330 or XNR_RS23985 or XNR_RS27410 or XNR_RS21335 or XNR_RS24540 or XNR_RS27710

4. alcophosphamide:NAD+ oxidoreductase
   Aldophosphamide + NADH + H+ ⇌ NAD+ + Alcophosphamide  (cytoplasm)
   Genes: XNR_RS12315 or XNR_RS28890

Genes: XNR_RS12315, XNR_RS28890, XNR_RS07385, XNR_RS26330, XNR_RS23985, XNR_RS27410, XNR_RS21335, XNR_RS24540, XNR_RS27710